10-cis-heptadecenoyl-CoA degradation (yeast) in an organism or community that the file does not name
Subsystem of filtered-Reactions.tbl (DriesClose/Validation-PaRMMoSaHN), a genome-scale metabolic model of an organism or community that the file does not name. It holds 24 reactions and 4 genes.

1. Succinyl-CoA:acetyl-CoA C-acyltransferase, EC 2.3.1.9, 2.3.1.16
   CoA + 3-Oxoadipyl-CoA => Acetyl-CoA + Succinyl-CoA  (cytosol)
   Genes: NOEMGP_10645 or NOEMGP_14215 or NOEMGP_15040
   KEGG R00829; MetaNetX MNXR94967

2. acetyl-CoA:propanoyl-CoA 2-C-acetyltransferase, EC 2.3.1.9, 2.3.1.16
   Acetyl-CoA + Propionyl-CoA <=> CoA + 2-Methylacetoacetyl-CoA  (cytosol)
   Genes: NOEMGP_10645 or NOEMGP_14215 or NOEMGP_15040
   KEGG R00927; MetaNetX MNXR95195

3. butanoyl-CoA:acetyl-CoA C-butanoyltransferase, EC 2.3.1.9, 2.3.1.16
   Acetyl-CoA + Butyryl-CoA <=> CoA + 3-Oxohexanoyl-CoA  (cytosol)
   Genes: NOEMGP_10645 or NOEMGP_14215 or NOEMGP_15040
   KEGG R01177; MetaNetX MNXR95196

4. Octanoyl-CoA:acetyl-CoA C-acyltransferase, EC 2.3.1.9, 2.3.1.16
   Acetyl-CoA + Octanoyl-CoA <=> CoA + 3-Oxodecanoyl-CoA  (cytosol)
   Genes: NOEMGP_10645 or NOEMGP_14215 or NOEMGP_15040
   KEGG R03778; MetaNetX MNXR95198

5. myristoyl-CoA:acetylCoA C-myristoyltransferase, EC 2.3.1.9, 2.3.1.16
   Acetyl-CoA + Myristoyl-CoA <=> CoA + 3-Oxopalmitoyl-CoA  (cytosol)
   Genes: NOEMGP_10645 or NOEMGP_14215 or NOEMGP_15040
   KEGG R03991; MetaNetX MNXR95203

6. Decanoyl-CoA:acetyl-CoA C-acyltransferase, EC 2.3.1.9, 2.3.1.16
   Acetyl-CoA + Decanoyl-CoA <=> CoA + 3-Oxododecanoyl-CoA  (cytosol)
   Genes: NOEMGP_10645 or NOEMGP_14215 or NOEMGP_15040
   KEGG R04742; MetaNetX MNXR95200

7. Hexanoyl-CoA:acetyl-CoA C-acyltransferase, EC 2.3.1.9, 2.3.1.16
   Acetyl-CoA + Hexanoyl-CoA <=> CoA + 3-Oxooctanoyl-CoA  (cytosol)
   Genes: NOEMGP_10645 or NOEMGP_14215 or NOEMGP_15040
   KEGG R04747; MetaNetX MNXR109092

8. rxn03796, EC 2.3.1.9, 2.3.1.16
   CoA + Benzoyl acetyl-CoA <=> H+ + Acetyl-CoA + Benzoyl-CoA  (cytosol)
   Genes: NOEMGP_10645 or NOEMGP_14215 or NOEMGP_15040
   KEGG R05506; MetaNetX MNXR109642

9. Acyl-CoA:acetyl-CoA C-acyltransferase, EC 2.3.1.9, 2.3.1.16
   Acetyl-CoA + Acyl-CoA <=> CoA + 3-Oxoacyl-CoA  (cytosol)
   Genes: NOEMGP_10645 or NOEMGP_14215 or NOEMGP_15040
   KEGG R00391; MetaNetX MNXR100928

10. Lauroyl-CoA:acetyl-CoA C-acyltransferase, EC 2.3.1.9, 2.3.1.16
   Acetyl-CoA + Lauroyl-CoA <=> CoA + 3-Oxotetradecanoyl-CoA  (cytosol)
   Genes: NOEMGP_10645 or NOEMGP_14215 or NOEMGP_15040
   KEGG R03858; MetaNetX MNXR95201

11. rxn07681, EC 2.3.1.9, 2.3.1.16
   Acetyl-CoA + OPC6-CoA <=> CoA + 3-Oxo-OPC8-CoA  (cytosol)
   Genes: NOEMGP_10645 or NOEMGP_14215 or NOEMGP_15040
   KEGG R07891; MetaNetX MNXR111474

12. rxn07685, EC 2.3.1.9, 2.3.1.16
   Acetyl-CoA + OPC4-CoA <=> CoA + 3-Oxo-OPC6-CoA  (cytosol)
   Genes: NOEMGP_10645 or NOEMGP_14215 or NOEMGP_15040
   KEGG R07895; MetaNetX MNXR111478

13. rxn07689, EC 2.3.1.9, 2.3.1.16
   Acetyl-CoA + (+)-7-Isojasmonic acid CoA <=> CoA + 3-Oxo-OPC4-CoA  (cytosol)
   Genes: NOEMGP_10645 or NOEMGP_14215 or NOEMGP_15040
   KEGG R07899; MetaNetX MNXR111482

14. rxn07727, EC 2.3.1.9, 2.3.1.16
   Acetyl-CoA + (4Z,7Z,10Z,13Z,16Z,19Z)-Docosahexaenoyl-CoA <=> CoA + (6Z,9Z,12Z,15Z,18Z,21Z)-3-Oxotetracosahexa-6,9,12,15,18,21-enoyl-CoA  (cytosol)
   Genes: NOEMGP_10645 or NOEMGP_14215 or NOEMGP_15040
   KEGG R07937; MetaNetX MNXR111520

15. rxn07743, EC 2.3.1.9, 2.3.1.16
   Acetyl-CoA + (4Z,7Z,10Z,13Z,16Z)-Docosapentaenoyl-CoA <=> CoA + (6Z,9Z,12Z,15Z,18Z)-3-Oxotetracosapenta-6,9,12,15,18-enoyl-CoA  (cytosol)
   Genes: NOEMGP_10645 or NOEMGP_14215 or NOEMGP_15040
   KEGG R07953; MetaNetX MNXR111536

16. 7-methyl-3-oxo-6-octenoyl-CoA:acetyl-CoA C-acyltransferase, EC 2.3.1.9, 2.3.1.16
   CoA + 7-Methyl-3-oxo-6-octenoyl-CoA <=> Acetyl-CoA + 5-Methylhex-4-enoyl-CoA  (cytosol)
   Genes: NOEMGP_10645 or NOEMGP_14215 or NOEMGP_15040
   KEGG R08091; MetaNetX MNXR111670

17. 3-methylcrotonyl-CoA:acetyl-CoA C-acyltransferase, EC 2.3.1.9, 2.3.1.16
   CoA + 5-Methyl-3-oxo-4-hexenoyl-CoA <=> H+ + Acetyl-CoA + Dimethylacryloyl-CoA  (cytosol)
   Genes: NOEMGP_10645 or NOEMGP_14215 or NOEMGP_15040
   KEGG R08095; MetaNetX MNXR111674

18. acetyl-CoA C-acyltransferase, putative / 3-ketoacyl-CoA thiolase, putative, EC 2.3.1.9, 2.3.1.16
   CoA + 3alpha,7alpha-Dihydroxy-5beta-24-oxocholestanoyl-CoA => Propionyl-CoA + Chenodeoxyglycocholoyl-CoA  (cytosol)
   Genes: NOEMGP_10645 or NOEMGP_14215 or NOEMGP_15040

19. 3-ketoacyl-CoA thiolase, EC 2.3.1.9, 2.3.1.16
   CoA + 3-Oxostearoyl-CoA => H+ + Acetyl-CoA + Palmitoyl-CoA  (cytosol)
   Genes: NOEMGP_10645 or NOEMGP_14215 or NOEMGP_15040

20. acyl-CoA oxidase (hexadecanoyl-CoA), peroxisomal, EC 1.3.3.6
   O2 + Palmitoyl-CoA => H2O2 + (2E)-Hexadecenoyl-CoA  (cytosol)
   Genes: NOEMGP_14465

21. acyl-CoA oxidase (octadecanoyl-CoA), peroxisomal, EC 1.3.3.6
   H+ + O2 + strcoa => H2O2 + (2E)-Octadecenoyl-CoA  (cytosol)
   Genes: NOEMGP_14465

22. acyl-CoA oxidase, EC 1.3.3.6
   O2 + Myristoyl-CoA => H2O2 + (2E)-Tetradecenoyl-CoA  (cytosol)
   Genes: NOEMGP_14465

23. acyl-CoA oxidase (dodecanoyl-CoA), peroxisomal, EC 1.3.3.6
   O2 + Lauroyl-CoA => H2O2 + (2E)-Dodecenoyl-CoA  (cytosol)
   Genes: NOEMGP_14465

24. acyl-CoA oxidase (decanoyl-CoA), peroxisomal, EC 1.3.3.6
   O2 + Decanoyl-CoA => H2O2 + (2E)-Decenoyl-CoA  (cytosol)
   Genes: NOEMGP_14465